One subsystem of Generated by homology with MetaCyc database (JunGeng/Microbiota-D3), a genome-scale metabolic model of an organism or community that the file does not name: 8 reactions and 3 genes.

- 3-oxohexadecanoyl-acp + NADPH + H+ => NADP+ + O-(S-3R-hydroxyhexadecanoylpantetheine-4'-phosphoryl)-L-serine residue in the system. (R)-3-hydroxypalmitoyl-[acyl-carrier-protein]:NADP+ oxidoreductase;(R)-3-hydroxypalmitoyl-[acp] reductase (EC 2.3.1.86, 2.3.1.85, 1.1.1.100), encoded by WP_086021923.1.
- 3-Oxohexanoyl-[acp] + NADPH + H+ => NADP+ + D-3-Hydroxyhexanoyl-[acp] in the system. (R)-3-hydroxyhexanoyl-[acyl-carrier-protein]:NADP+ oxidoreductase;(R)-3-hydroxyhexanoyl-[acp] reductase (EC 2.3.1.86, 2.3.1.85, 1.1.1.100), encoded by WP_086021923.1.
- Acetoacetyl-ACP + NADPH + H+ => Beta-3-hydroxybutyryl-ACPs + NADP+ in the system. acetoacetyl-[acp] reductase;acetoacyl-[acp] reductase;acetoacetyl-[acyl-carrier-protein]:NADPH+ oxidoreductase;acetoacetyl-[acyl-carrier protein] reductase;3-oxoacyl-[acyl-carrier-protein] reductase (EC 2.3.1.86, 2.3.1.85, 1.1.1.100), encoded by WP_002577077.1 or WP_086021923.1.
- 3-oxododecanoyl-acp + NADPH + H+ => NADP+ + D-3-Hydroxydodecanoyl-[acp] in the system. (R)-3-hydroxydodecanoyl-[acp] reductase;(R)-3-hydroxydodecanoyl-[acyl-carrier-protein]:NADP+ oxidoreductase (EC 2.3.1.86, 2.3.1.85, 1.1.1.100), encoded by WP_086021923.1.
- 3-oxodecanoyl-acp + NADPH + H+ => (R)-3-Hydroxydecanoyl-[acyl-carrier protein] + NADP+ in the system. (R)-3-hydroxydecanoyl-[acp] reductase;(R)-3-hydroxydecanoyl-[acyl-carrier-protein]:NADP+ oxidoreductase (EC 2.3.1.86, 2.3.1.85, 1.1.1.100), encoded by WP_086021923.1.
- (R)-3-Hydroxydecanoyl-[acyl-carrier protein] => O-(S-2E-decenoylpantetheine-4'-phosphoryl)-L-serine residue + H2O in the system. (R)3-hydroxydecenoyl-[acp]-[acyl-carrier protein]hydro-lyase (trans-Delta2-decenoyl-[acyl-carrier-protein]-forming);(R)-3-hydroxydecanoyl-[acp] dehydratase;(3R)-3-hydroxydecanoyl-[acyl-carrier protein] dehydratase;3-hydroxydecanoyl-[acp] dehydrase;(3R)-3-hydroxydecanoyl-[acp] dehydratase;3-hydroxydecanoyl-[acyl-carrier-protein] dehydratase (EC 2.3.1.86, 2.3.1.85, 4.2.1.59), encoded by WP_002570805.1.
- 3-oxooctanoyl-acp + NADPH + H+ => 3-Hydroxy-octanoyl-ACPs + NADP+ in the system. (R)-3-hydroxyoctanoyl-[acyl-carrier-protein]:NADP+ oxidoreductase;(R)-3-hydroxyoctanoyl-[acp] reductase (EC 2.3.1.86, 2.3.1.85, 1.1.1.100), encoded by WP_086021923.1.
- 3-oxotetradecanoyl-acp + NADPH + H+ => NADP+ + HMA in the system. (R)-3-hydroxymyristoyl-[acp] reductase;(R)-3-hydroxymyristoyl-[acyl-carrier-protein]:NADP+ oxidoreductase (EC 2.3.1.86, 2.3.1.85, 1.1.1.100), encoded by WP_086021923.1.

Subsystem: palmitate biosynthesis I (animals and fungi)